AGORA2 Acinetobacter baumannii ABNIH4: Vitamin B2 metabolism
Organism: Acinetobacter baumannii ABNIH4
13 reactions and 12 genes.

1. 3,4-Dihydroxy-2-butanone-4-phosphate synthase, EC 4.1.99.12
   D-ribulose 5-phosphate(2-) => 3,4-dihydroxy-2-butanone 4-phosphate + Formate + H+  (cytosol)
   Genes: 992405.3.1925_6.peg

2. riboflavin synthase, EC 2.5.1.9
   4-(1-D-Ribitylamino)-5-aminouracil + 3,4-dihydroxy-2-butanone 4-phosphate => 6,7-Dimethyl-8-(1-D-ribityl)lumazine + 2 H2O + phosphate  (cytosol)
   Genes: 992405.3.1924_8.peg

3. riboflavin synthase, EC 2.5.1.9
   2 6,7-Dimethyl-8-(1-D-ribityl)lumazine => 4-(1-D-Ribitylamino)-5-aminouracil + Riboflavin  (cytosol)
   Genes: 992405.3.16_12.peg

4. Riboflavin Kinase, EC 2.7.1.26
   ATP + Riboflavin => ADP + FMN + H+  (cytosol)
   Genes: 992405.3.1577_17_19.peg

5. FMN Adenylyltransferase, EC 2.7.7.2
   ATP + FMN + H+ => FAD + Diphosphate  (cytosol)
   Genes: 992405.3.1577_17_19.peg

6. FMN reductase, EC 1.5.1.29
   FMN + H+ + NADH => Reduced FMN + NAD+  (cytosol)
   Genes: ABNIH4_RS33455

7. diaminohydroxyphosphoribosylaminopryrimidine deaminase (25drapp), EC 3.5.4.26
   2,5-Diamino-6-(ribosylamino)-4-(3H)-pyrimidinone 5-phosphate + H2O + H+ => 5-Amino-6-(5-phosphoribosylamino)uracil + Ammonium  (cytosol)
   Genes: 992405.3.18_2_5.peg

8. 5-amino-6-(5-phosphoribosylamino)uracil reductase, EC 1.1.1.193
   5-Amino-6-(5-phosphoribosylamino)uracil + H+ + NADPH => 5-Amino-6-(5-phosphoribitylamino)uracil + NADP+  (cytosol)
   Genes: 992405.3.18_2_5.peg

9. pyrimidine phosphatase, EC 3.1.3.-
   5-Amino-6-(5-phosphoribitylamino)uracil + H2O => 4-(1-D-Ribitylamino)-5-aminouracil + phosphate  (cytosol)

10. GTP cyclohydrolase II, EC 3.5.4.25
   GTP + 3 H2O => 2,5-Diamino-6-hydroxy-4-(5-phosphoribosylamino)-pyrimidine + Formate + 2 H+ + Diphosphate  (cytosol)
   Genes: 992405.3."1925_6.peg or 992405.3.2121".peg

11. diaminohydroxyphosphoribosylaminopyrimidine deaminase, EC 3.5.4.26
   2,5-Diamino-6-hydroxy-4-(5-phosphoribosylamino)-pyrimidine + H2O + H+ => 5-Amino-6-(5-phosphoribosylamino)uracil + Ammonium  (cytosol)
   Genes: ABNIH4_RS21260 and ABNIH4_RS21260

12. GTP diphosphokinase, EC 2.7.6.5
   ATP + GTP => AMP + Guanosine 3-diphosphate 5-triphosphate + H+  (cytosol)
   Genes: ABNIH4_RS28550 or ABNIH4_RS23800

13. 5-Nucleotidase (dTMP), EC 3.1.3.35, 3.1.3.5, 3.1.3.89
   H2O + NMN => phosphate + N-Ribosylnicotinamide  (cytosol)
   Genes: ABNIH4_RS22010

Genes: 992405.3.18_2_5.peg, 992405.3.1925_6.peg, ABNIH4_RS21260, 992405.3.1577_17_19.peg, ABNIH4_RS33455, 992405.3."1925_6.peg, 992405.3.2121".peg, ABNIH4_RS28550, ABNIH4_RS23800, ABNIH4_RS22010, 992405.3.1924_8.peg, 992405.3.16_12.peg